One subsystem of AGORA2 Staphylococcus aureus M0823, a genome-scale metabolic model of Staphylococcus aureus M0823, version 2.01: 12 reactions and 9 genes.

1. 4-amino-5-hydroxymethyl-2-methylpyrimidine synthetase
   5-amino-1-(5-phospho-D-ribosyl)imidazole + H2O -> 4-Amino-5-hydroxymethyl-2-methylpyrimidine + glycolaldehyde + 0.5 O2 + phosphate  (cytosol)
   MetaNetX MNXR80464

2. hydroxymethylpyrimidine kinase (ATP), EC 2.7.1.49
   4-Amino-5-hydroxymethyl-2-methylpyrimidine + ATP -> 4-Amino-2-methyl-5-phosphomethylpyrimidine + ADP + H+  (cytosol)
   Genes: U3K_RS14970
   MetaNetX MNXR2985

3. phosphomethylpyrimidine kinase, EC 2.7.4.7
   4-Amino-2-methyl-5-phosphomethylpyrimidine + ATP -> 2-Methyl-4-amino-5-hydroxymethylpyrimidine diphosphate + ADP  (cytosol)
   Genes: 1158699.3.2112_18.peg
   MetaNetX MNXR69768

4. thiamine-phosphate diphosphorylase, EC 2.5.1.3
   2-Methyl-4-amino-5-hydroxymethylpyrimidine diphosphate + 4-Methyl-5-(2-phosphoethyl)-thiazole + H+ -> Diphosphate + Thiamin monophosphate  (cytosol)
   Genes: U3K_RS14960
   MetaNetX MNXR55960

5. Thiamin Phosphatase, EC 3.1.3.1, 3.1.3.100, 3.1.3.2
   H2O + Thiamin monophosphate -> phosphate + Thiamin  (cytosol)
   KEGG R02135; MetaNetX MNXR104823

6. Thiamin Pyrophosphokinase (Ec 2.7.6.2)
   ATP + Thiamin -> AMP + H+ + Thiamine diphosphate  (cytosol)
   Genes: U3K_RS10005
   KEGG R00619; MetaNetX MNXR104886

7. thiaminase, EC 3.5.99.2
   H2O + Thiamin -> 4-Amino-5-hydroxymethyl-2-methylpyrimidine + 4-Methyl-5-(2-hydroxyethyl)-thiazole + H+  (cytosol)
   Genes: U3K_RS14975
   MetaNetX MNXR5106

8. hydroxyethylthiazole kinase, EC 2.7.1.50
   4-Methyl-5-(2-hydroxyethyl)-thiazole + ATP -> 4-Methyl-5-(2-phosphoethyl)-thiazole + ADP + H+  (cytosol)
   Genes: U3K_RS14965
   MetaNetX MNXR2946

9. Thiamine-phosphate diphosphorylase
   2-Methyl-4-amino-5-hydroxymethylpyrimidine diphosphate + 4-Methyl-5-[2-(phosphonooxy)ethyl]-1,3-thiazole-2-carboxylate + 2 H+ <-> CO2 + Diphosphate + Thiamin monophosphate  (cytosol)
   Genes: 1158699.3.2110_5.peg

10. 4-amino-2-methyl-5-phosphomethylpyrimidine synthetase
   5-amino-1-(5-phospho-D-ribosyl)imidazole + H2O + NAD+ -> 4-Amino-2-methyl-5-phosphomethylpyrimidine + 2 Formate + 3 H+ + NADH  (cytosol)
   MetaNetX MNXR68362

11. tRNA uracil 4-sulfurtransferase
   Adenylyl-[ThiS protein] + S-sulfanylcysteine-[IscS protein] + NADPH <-> AMP + HS-[IscS protein] + NADP+ + Thiocarboxy-[ThiS protein]  (cytosol)
   Genes: 1158699.3.1740_21.peg

12. thiazole phosphate synthesis
   ATP + L-cysteine + 1-deoxy-D-xylulose 5-phosphate + L-tyrosine -> 4-Hydroxy-benzyl alcohol + 4-Methyl-5-(2-phosphoethyl)-thiazole + L-alanine + AMP + CO2 + H2O + H+ + Diphosphate  (cytosol)
   Genes: unknown genes and U3K_RS12515
   MetaNetX MNXR69971

Subsystem: Thiamine metabolism